EMBL GEMs Microbacterium humi DSM 21799: Exchange and demand reactions
Organism: Microbacterium humi DSM 21799
158 reactions.

Boundary reactions, extracellular space, both ways: (S)-Propane-1,2-diol; D-Glucose; H2O; 2-Dehydro-D-gluconate; H+; 2-Phosphoglycolate; 3,4-Dihydroxybenzoate; L-Leucine; 3 Hydroxyphenylacetic acid; L-alanine-D-glutamate-meso-2,6-diaminoheptanedioate; 4-Hydroxybenzoate; L-Alanine; 4-Hydroxy-L-threonine; Chloride; L-alanine-D-glutamate-meso-2,6-diaminoheptanedioate-D-alanine; Dextrin; Starch; L-Arabinose; L Arabinitol; Acetoacetate; Acetaldehyde; Acetate; Choline; Phosphate; Acetyl-cystine-bimane; Ammonium; Acetamide; Agmatine; 2-Oxoglutarate; L-Malate; D-Alanyl-D-alanine; L-Cysteine; D-Alanine; L-Glutamine; Glycine; L-Threonine; L-Arginine; Allantoin; Cys-Gly; Maltose; Amylose (n=300 repeat units, alpha-1,4-glc); N-Acetyl-D-glucosamine(anhydrous)N-Acetylmuramic acid; D Arabinose; Fe3+; L-Lysine; Arsenite; Arsenate; Potassium; L-Proline; Cellobiose; Methanol; Bimane; Butanesulfonate; Butyrate (n-C4:0); Benzoate; Calcium; Choline sulfate; Citrate; Magnesium; Mn2+; Co2+; Zinc; Succinate; Formate; Oxalate; CO2; Coenzyme A; L-Carnitine; Cu2+; O2; L-Glutamate; Cytidine; Diacetyl; Decanoate (n-C10:0); Dodecanoate (n-C12:0); 2-Dehydro-3-deoxy-D-gluconate; Deoxyribose; D-Serine; D-Galacturonate; Ethanolamine; Ethanesulfonate; Ethanol; H2; Fe2+; L-Fucose; Fumarate; L-Galactonate; D-Galactonate; D-Glucarate; D-Glucuronate; Beta-1,3/1,4-glucan (Barley, n=6, Glc beta1->3,4 Glc); Beta-1,3/1,4-glucan (Barley, n=4, Glc beta1->3,4 Glc); Glycerol 3-phosphate; D-Glyceraldehyde; Glycine betaine; Glycogen (n=1500 repeat units) (glc alpha 1,4/6 glc); Glycerol; Guanine; Hydrogen sulfide; Protoheme; Hexanesulfonate; 4-Hydroxyphenylacetate; Hypoxanthine; Taurine; L-Isoleucine; Myo-Inositol; Isethionate; Alpha L Arabinan; Lactose; L-Lactate; Laminaribiose; Maltoheptaose; Two linked disacharide pentapeptide murein units (uncrosslinked, middle of chain); Two disacharide linked murein units, pentapeptide crosslinked tetrapeptide (A2pm->D-ala) (middle of chain); Two disacharide linked murein units, pentapeptide corsslinked tripeptide (A2pm->A2pm) (middle of chain); Three linked disacharide pentapeptide murein units (uncrosslinked, middle of chain); Three disacharide linked murein units (pentapeptide crosslinked tetrapeptide (A2pm->D-ala) tetrapeptide corsslinked tetrapeptide (A2pm->D-ala)) (middle of chain); L-Methionine; D-Mannitol; Molybdate; Undecaprenyl-diphospho-N-acetylmuramoyl-(N-acetylglucosamine)-L-ala-D-glu-meso-2,6-diaminopimeloyl-D-ala-D-ala; Undecaprenyl diphosphate; Methanesulfonate; Nitrite; UMP; Nitrate; Nitric oxide; Undecaprenyl diphosphate galactose-rhamnose-mannose-abequose-acetyl; Octanoate (n-C8:0); (R)-Pantothenate; Propionate (n-C3:0); Phosphonate; L-Prolinylglycine; Pyruvate; Sulfate; L-Valine; Raffinose; Spermidine; Urea; D-Ribose; L-Rhamnose; Salmochelin-S4-Fe-III; Salmochelin-S4; D-Sorbitol; Shikimate; Sulfoacetate; Thiamin; Thymine; Toluene; Uracil.
Boundary reactions, extracellular space, both ways: Xanthine; Xylan (4 backbone units, 1 glcur side chain); Xylotriose; D-Xylose; Xylobiose; L-Xylulose.
Boundary reactions, cytosol, leaves the system: 5'-deoxyribose; Bis-molybdopterin guanine dinucleotide.